One subsystem of SRR9206259.asm1 (Gibbons-Lab/2021_microbiome_course_data), a genome-scale metabolic model of an organism or community that the file does not name: 16 reactions and 7 genes.
The model file names no subsystems; reactions are grouped by the subsystem or pathway that their identifiers have in BiGG, VMH, KEGG or MetaCyc, so a group may be only a fragment of its pathway.

- Ampicillin [cytosol] + H+ [periplasm] => Ampicillin [extracellular space] + H+ [cytosol]. Ampicilin  transport out via proton antiport TtgABC system  cytoplasmexternal, encoded by k141_13_28 or (k141_36_33 and k141_59_119 and k141_64_71).
- Ampicillin [periplasm] + H+ [periplasm] => Ampicillin [extracellular space] + H+ [cytosol]. Ampicilin  transport out via proton antiport TtgABC system  periplasmexternal, encoded by k141_13_28 or (k141_36_33 and k141_59_119 and k141_64_71).
- Chloramphenicol [cytosol] + H+ [periplasm] => Chloramphenicol [extracellular space] + H+ [cytosol]. Chloramphenicol extrusion, encoded by k141_13_28 or (k141_36_33 and k141_59_119 and k141_64_71).
- ATP [cytosol] + Chloramphenicol [cytosol] + H2O [cytosol] => ADP [cytosol] + Chloramphenicol [extracellular space] + H+ [cytosol] + Phosphate [cytosol]. Chloramphenicol extrusion via ABC system, encoded by k141_40_114.
- Formaldehyde [cytosol] + H+ [periplasm] => Formaldehyde [extracellular space] + H+ [cytosol]. Formaldehyde extrusion pump, encoded by k141_36_35 and k141_64_71.
- Formaldehyde [cytosol] + H+ [periplasm] => Formaldehyde [periplasm] + H+ [cytosol]. Formaldehyde extrusion  pp, encoded by k141_74_169.
- H+ [periplasm] + Indole [cytosol] => H+ [cytosol] + Indole [extracellular space]. Indole transport out via proton antiport  cytosolexternal, encoded by k141_13_28 or (k141_36_33 and k141_59_119 and k141_64_71).
- H+ [periplasm] + Indole [periplasm] => H+ [cytosol] + Indole [extracellular space]. Indole transport out via proton antiport  periplasmexternal, encoded by k141_13_28 or (k141_36_33 and k141_59_119 and k141_64_71).
- H+ [periplasm] + M-Xylene [cytosol] => H+ [cytosol] + M-Xylene [extracellular space]. M xylene  transport out via proton antiport  cytosolexternal, encoded by k141_13_28 or (k141_36_33 and k141_59_119 and k141_64_71).
- H+ [periplasm] + M-Xylene [periplasm] => H+ [cytosol] + M-Xylene [extracellular space]. M xylene transport out via proton antiport  periplasmexternal, encoded by k141_13_28 or (k141_36_33 and k141_59_119 and k141_64_71).
- ATP [cytosol] + H2O [cytosol] + Phenylethyl alcohol [cytosol] => ADP [cytosol] + H+ [cytosol] + Phenylethyl alcohol [extracellular space] + Phosphate [cytosol]. Phenylethanol extrusiont via ABC system, encoded by k141_40_114.
- H+ [periplasm] + P-methyltoluene [cytosol] => H+ [cytosol] + P-methyltoluene [extracellular space]. P xylene  transport out via proton antiport  cytosolexternal, encoded by k141_13_28 or (k141_36_33 and k141_59_119 and k141_64_71).
- H+ [periplasm] + P-methyltoluene [periplasm] => H+ [cytosol] + P-methyltoluene [extracellular space]. P xylene transport out via proton antiport  periplasmexternal, encoded by k141_13_28 or (k141_36_33 and k141_59_119 and k141_64_71).
- H+ [periplasm] + Toluene [cytosol] => H+ [cytosol] + Toluene [extracellular space]. Toluene  transport out via proton antiport  cytosolexternal, encoded by k141_13_28 or (k141_36_33 and k141_59_119 and k141_64_71).
- H+ [periplasm] + Toluene [periplasm] => H+ [cytosol] + Toluene [extracellular space]. Toluene transport out via proton antiport  periplasmexternal, encoded by k141_13_28 or (k141_36_33 and k141_59_119 and k141_64_71).
- H+ [periplasm] + Tetracycline [cytosol] => H+ [cytosol] + Tetracycline [extracellular space]. Tetracycline transport via TtgABC  system, encoded by k141_13_28 or (k141_36_33 and k141_59_119 and k141_64_71).

Subsystem: Transport, solvent extrusion